# Metabolic pathways - Bacillus subtilis subsp. subtilis 168 (part 2 of 8)
KEGG pathway bsu01100
Organism: Bacillus subtilis subsp. subtilis 168 (Prokaryotes > Bacteria > Bacilli > Bacillus)

[Glycolysis (Embden-Meyerhof pathway), glucose => pyruvate (module M00001, complete in this genome)]
6) D-Glyceraldehyde 3-phosphate <=> 3-Phospho-D-glyceroyl phosphate. D-Glyceraldehyde 3-phosphate + Orthophosphate + NAD+ <=> 3-Phospho-D-glyceroyl phosphate + NADH + H+ (R01061, EC 1.2.1.12, 1.2.1.59). Catalysed by glyceraldehyde 3-phosphate dehydrogenase (phosphorylating): gapA (BSU33940); glyceraldehyde-3-phosphate dehydrogenase (NAD(P)+) (phosphorylating): gapB (BSU29020). Alternatively: D-Glyceraldehyde 3-phosphate + Orthophosphate + NADP+ <=> 3-Phospho-D-glyceroyl phosphate + NADPH + H+ (R01063, EC 1.2.1.59). Catalysed by glyceraldehyde-3-phosphate dehydrogenase (NAD(P)+) (phosphorylating): gapB.
7) 3-Phospho-D-glyceroyl phosphate <=> 3-Phospho-D-glycerate. ATP + 3-Phospho-D-glycerate <=> ADP + 3-Phospho-D-glyceroyl phosphate (R01512, EC 2.7.2.3). Catalysed by phosphoglycerate kinase: pgk (BSU33930).
8) 3-Phospho-D-glycerate <=> 2-Phospho-D-glycerate. 2-Phospho-D-glycerate <=> 3-Phospho-D-glycerate (R01518, EC 5.4.2.12). Catalysed by 2,3-bisphosphoglycerate-independent phosphoglycerate mutase: pgm (BSU33910).
9) 2-Phospho-D-glycerate <=> Phosphoenolpyruvate. 2-Phospho-D-glycerate <=> Phosphoenolpyruvate + H2O (R00658, EC 4.2.1.11). Catalysed by enolase 1/2/3: eno (BSU33900).
10) Phosphoenolpyruvate <=> Pyruvate. ATP + Pyruvate <=> ADP + Phosphoenolpyruvate (R00200, EC 2.7.1.40). Catalysed by pyruvate kinase: pyk (BSU29180).

[Histidine biosynthesis, PRPP => histidine (module M00026, complete in this genome)]
1) 5-Phospho-alpha-D-ribose 1-diphosphate <=> 1-(5-Phospho-D-ribosyl)-ATP. 1-(5-Phospho-D-ribosyl)-ATP + Diphosphate <=> ATP + 5-Phospho-alpha-D-ribose 1-diphosphate (R01071, EC 2.4.2.17). Catalysed by ATP phosphoribosyltransferase: hisG (BSU34920); ATP phosphoribosyltransferase regulatory subunit: hisZ (BSU34930).
2) 1-(5-Phospho-D-ribosyl)-ATP <=> Phosphoribosyl-AMP. 1-(5-Phospho-D-ribosyl)-ATP + H2O <=> Phosphoribosyl-AMP + Diphosphate (R04035, EC 3.6.1.31). Catalysed by phosphoribosyl-AMP cyclohydrolase / phosphoribosyl-ATP pyrophosphohydrolase: hisI (BSU34860).
3) Phosphoribosyl-AMP <=> 5-(5-Phospho-D-ribosylaminoformimino)-1-(5-phosphoribosyl)-imidazole-4-carboxamide. Phosphoribosyl-AMP + H2O <=> 5-(5-Phospho-D-ribosylaminoformimino)-1-(5-phosphoribosyl)-imidazole-4-carboxamide (R04037, EC 3.5.4.19). Catalysed by phosphoribosyl-AMP cyclohydrolase / phosphoribosyl-ATP pyrophosphohydrolase: hisI.
4) 5-(5-Phospho-D-ribosylaminoformimino)-1-(5-phosphoribosyl)-imidazole-4-carboxamide <=> N-(5'-Phospho-D-1'-ribulosylformimino)-5-amino-1-(5''-phospho-D-ribosyl)-4-imidazolecarboxamide (R04640, EC 5.3.1.16). Catalysed by phosphoribosylformimino-5-aminoimidazole carboxamide ribotide isomerase: hisA (BSU34880).
5) N-(5'-Phospho-D-1'-ribulosylformimino)-5-amino-1-(5''-phospho-D-ribosyl)-4-imidazolecarboxamide <=> D-erythro-1-(Imidazol-4-yl)glycerol 3-phosphate. N-(5'-Phospho-D-1'-ribulosylformimino)-5-amino-1-(5''-phospho-D-ribosyl)-4-imidazolecarboxamide + L-Glutamine <=> D-erythro-1-(Imidazol-4-yl)glycerol 3-phosphate + 1-(5'-Phosphoribosyl)-5-amino-4-imidazolecarboxamide + L-Glutamate (R04558, EC 4.3.2.10). Catalysed by imidazole glycerol-phosphate synthase subunit HisF: hisF (BSU34870); imidazole glycerol-phosphate synthase subunit HisH: hisH (BSU34890).
6) D-erythro-1-(Imidazol-4-yl)glycerol 3-phosphate <=> 3-(Imidazol-4-yl)-2-oxopropyl phosphate. D-erythro-1-(Imidazol-4-yl)glycerol 3-phosphate <=> 3-(Imidazol-4-yl)-2-oxopropyl phosphate + H2O (R03457, EC 4.2.1.19). Catalysed by imidazoleglycerol-phosphate dehydratase: hisB (BSU34900).
7) 3-(Imidazol-4-yl)-2-oxopropyl phosphate <=> L-Histidinol phosphate. L-Histidinol phosphate + 2-Oxoglutarate <=> 3-(Imidazol-4-yl)-2-oxopropyl phosphate + L-Glutamate (R03243, EC 2.6.1.9). Catalysed by histidinol-phosphate aminotransferase: hisC (BSU22620).
8) L-Histidinol phosphate <=> L-Histidinol. L-Histidinol phosphate + H2O <=> L-Histidinol + Orthophosphate (R03013, EC 3.1.3.15). Catalysed by histidinol-phosphatase (PHP family): hisJ (BSU29620).
9) L-Histidinol <=> L-Histidinal. L-Histidinol + NAD+ <=> L-Histidinal + NADH + H+ (R03012, EC 1.1.1.23). Catalysed by histidinol dehydrogenase: hisD (BSU34910).
10) L-Histidinal <=> L-Histidine. L-Histidinal + H2O + NAD+ <=> L-Histidine + NADH + H+ (R01163, EC 1.1.1.23). Catalysed by histidinol dehydrogenase: hisD.

[Lysine biosynthesis, acetyl-DAP pathway, aspartate => lysine (module M00525, complete in this genome)]
1) L-Aspartate <=> 4-Phospho-L-aspartate. ATP + L-Aspartate <=> ADP + 4-Phospho-L-aspartate (R00480, EC 2.7.2.4). Catalysed by aspartate kinase: yclM (BSU03790), dapG (BSU16760), lysC (BSU28470).
2) 4-Phospho-L-aspartate <=> L-Aspartate 4-semialdehyde. L-Aspartate 4-semialdehyde + Orthophosphate + NADP+ <=> 4-Phospho-L-aspartate + NADPH + H+ (R02291, EC 1.2.1.11). Catalysed by aspartate-semialdehyde dehydrogenase: asd (BSU16750).
3) L-Aspartate 4-semialdehyde <=> (2S,4S)-4-Hydroxy-2,3,4,5-tetrahydrodipicolinate. L-Aspartate 4-semialdehyde + Pyruvate <=> (2S,4S)-4-Hydroxy-2,3,4,5-tetrahydrodipicolinate + H2O (R10147, EC 4.3.3.7). Catalysed by 4-hydroxy-tetrahydrodipicolinate synthase: dapA (BSU16770).
4) (2S,4S)-4-Hydroxy-2,3,4,5-tetrahydrodipicolinate <=> 2,3,4,5-Tetrahydrodipicolinate. 2,3,4,5-Tetrahydrodipicolinate + NAD+ + H2O <=> (2S,4S)-4-Hydroxy-2,3,4,5-tetrahydrodipicolinate + NADH + H+ (R04198, EC 1.17.1.8). Catalysed by 4-hydroxy-tetrahydrodipicolinate reductase: dapB (BSU22490). Alternatively: 2,3,4,5-Tetrahydrodipicolinate + NADP+ + H2O <=> (2S,4S)-4-Hydroxy-2,3,4,5-tetrahydrodipicolinate + NADPH + H+ (R04199, EC 1.17.1.8). Catalysed by 4-hydroxy-tetrahydrodipicolinate reductase: dapB.
5) 2,3,4,5-Tetrahydrodipicolinate <=> N-Acetyl-L-2-amino-6-oxopimelate. 2,3,4,5-Tetrahydrodipicolinate + Acetyl-CoA + H2O <=> N-Acetyl-L-2-amino-6-oxopimelate + CoA (R04364, EC 2.3.1.89). Catalysed by tetrahydrodipicolinate N-acetyltransferase: dapH (BSU14180).
6) N-Acetyl-L-2-amino-6-oxopimelate <=> N6-Acetyl-LL-2,6-diaminoheptanedioate. N6-Acetyl-LL-2,6-diaminoheptanedioate + 2-Oxoglutarate <=> N-Acetyl-L-2-amino-6-oxopimelate + L-Glutamate (R04467, EC 2.6.1.-). Catalysed by aminotransferase: patA (BSU14000).
7) N6-Acetyl-LL-2,6-diaminoheptanedioate <=> LL-2,6-Diaminoheptanedioate. N6-Acetyl-LL-2,6-diaminoheptanedioate + H2O <=> Acetate + LL-2,6-Diaminoheptanedioate (R02733, EC 3.5.1.47). Catalysed by N-acetyldiaminopimelate deacetylase: dapL (BSU14190).
8) LL-2,6-Diaminoheptanedioate <=> meso-2,6-Diaminoheptanedioate (R02735, EC 5.1.1.7). Catalysed by diaminopimelate epimerase: dapF (BSU32170).
9) meso-2,6-Diaminoheptanedioate <=> L-Lysine. meso-2,6-Diaminoheptanedioate <=> L-Lysine + CO2 (R00451, EC 4.1.1.20). Catalysed by diaminopimelate decarboxylase: lysA (BSU23380).

[Methionine biosynthesis, aspartate => homoserine => methionine (module M00017, complete in this genome)]
1) L-Aspartate <=> 4-Phospho-L-aspartate. Reaction R00480 (yclM, dapG, lysC), as in step 1 of module M00525.
2) 4-Phospho-L-aspartate <=> L-Aspartate 4-semialdehyde. Reaction R02291 (asd), as in step 2 of module M00525.
3) L-Aspartate 4-semialdehyde <=> L-Homoserine. L-Homoserine + NAD+ <=> L-Aspartate 4-semialdehyde + NADH + H+ (R01773, EC 1.1.1.3). Catalysed by homoserine dehydrogenase: hom (BSU32260). Alternatively: L-Homoserine + NADP+ <=> L-Aspartate 4-semialdehyde + NADPH + H+ (R01775, EC 1.1.1.3). Catalysed by homoserine dehydrogenase: hom.
4) L-Homoserine <=> O-Succinyl-L-homoserine. Succinyl-CoA + L-Homoserine <=> CoA + O-Succinyl-L-homoserine (R01777, EC 2.3.1.46). Catalysed by homoserine O-succinyltransferase/O-acetyltransferase: metA (BSU21910).
5) O-Succinyl-L-homoserine <=> L-Cystathionine. O-Succinyl-L-homoserine + L-Cysteine <=> L-Cystathionine + Succinate (R03260, EC 2.5.1.48). Catalysed by cystathionine gamma-synthase: yjcI (BSU11870).
6) From the product of step 3: L-Homoserine <=> O-Phospho-L-homoserine. ATP + L-Homoserine <=> ADP + O-Phospho-L-homoserine (R01771, EC 2.7.1.39). Catalysed by homoserine kinase: thrB (BSU32240).
7) O-Phospho-L-homoserine <=> L-Cystathionine. Reaction R13363. No gene is listed for this step.
8) L-Cystathionine <=> L-Homocysteine. L-Cystathionine + H2O <=> L-Homocysteine + Ammonia + Pyruvate (R01286, EC 4.4.1.13). Catalysed by cysteine-S-conjugate beta-lyase: yjcJ (BSU11880); cysteine-S-conjugate beta-lyase: patB (BSU31440).
9) L-Homocysteine <=> L-Methionine. 5-Methyltetrahydrofolate + L-Homocysteine <=> Tetrahydrofolate + L-Methionine (R00946, EC 2.1.1.13). Catalysed by methionine synthase / methylenetetrahydrofolate reductase (NADH): yitJ (BSU11010). Alternatively: 5-Methyltetrahydropteroyltri-L-glutamate + L-Homocysteine <=> Tetrahydropteroyltri-L-glutamate + L-Methionine (R04405, EC 2.1.1.14). Catalysed by 5-methyltetrahydropteroyltriglutamate--homocysteine methyltransferase: metE (BSU13180).

[Riboflavin biosynthesis, plants and bacteria, GTP => riboflavin/FMN/FAD (module M00125, complete in this genome)]
1) GTP <=> 2,5-Diamino-6-(5-phospho-D-ribosylamino)pyrimidin-4(3H)-one. GTP + 4 H2O <=> Formate + 2,5-Diamino-6-(5-phospho-D-ribosylamino)pyrimidin-4(3H)-one + 2 Orthophosphate (R00425, EC 3.5.4.25). Catalysed by 3,4-dihydroxy 2-butanone 4-phosphate synthase / GTP cyclohydrolase II: ribA (BSU23260).
2) 2,5-Diamino-6-(5-phospho-D-ribosylamino)pyrimidin-4(3H)-one <=> 5-Amino-6-(5'-phosphoribosylamino)uracil. 2,5-Diamino-6-(5-phospho-D-ribosylamino)pyrimidin-4(3H)-one + H2O <=> 5-Amino-6-(5'-phosphoribosylamino)uracil + Ammonia (R03459, EC 3.5.4.26). Catalysed by diaminohydroxyphosphoribosylaminopyrimidine deaminase / 5-amino-6-(5-phosphoribosylamino)uracil reductase: ribD (BSU23280).
3) 5-Amino-6-(5'-phosphoribosylamino)uracil <=> 5-Amino-6-(5'-phospho-D-ribitylamino)uracil. 5-Amino-6-(5'-phospho-D-ribitylamino)uracil + NADP+ <=> 5-Amino-6-(5'-phosphoribosylamino)uracil + NADPH + H+ (R03458, EC 1.1.1.193). Catalysed by diaminohydroxyphosphoribosylaminopyrimidine deaminase / 5-amino-6-(5-phosphoribosylamino)uracil reductase: ribD.
4) 5-Amino-6-(5'-phospho-D-ribitylamino)uracil <=> 5-Amino-6-(1-D-ribitylamino)uracil. 5-Amino-6-(5'-phospho-D-ribitylamino)uracil + H2O <=> 5-Amino-6-(1-D-ribitylamino)uracil + Orthophosphate (R07280, EC 3.1.3.104). Catalysed by 5-amino-6-(5-phospho-D-ribitylamino)uracil phosphatase: ycsE (BSU04040), yitU (BSU11140), ywtE (BSU35850).
5) New starting compound: D-Ribulose 5-phosphate <=> L-3,4-Dihydroxybutan-2-one 4-phosphate. D-Ribulose 5-phosphate <=> L-3,4-Dihydroxybutan-2-one 4-phosphate + Formate (R07281, EC 4.1.99.12). Catalysed by 3,4-dihydroxy 2-butanone 4-phosphate synthase / GTP cyclohydrolase II: ribA.
6) 5-Amino-6-(1-D-ribitylamino)uracil + L-3,4-Dihydroxybutan-2-one 4-phosphate <=> 6,7-Dimethyl-8-(D-ribityl)lumazine. 5-Amino-6-(1-D-ribitylamino)uracil + L-3,4-Dihydroxybutan-2-one 4-phosphate <=> 6,7-Dimethyl-8-(D-ribityl)lumazine + 2 H2O + Orthophosphate (R04457, EC 2.5.1.78). Catalysed by 6,7-dimethyl-8-ribityllumazine synthase: ribH (BSU23250).
7) 6,7-Dimethyl-8-(D-ribityl)lumazine <=> Riboflavin. 2 6,7-Dimethyl-8-(D-ribityl)lumazine <=> Riboflavin + 5-Amino-6-(1-D-ribitylamino)uracil (R00066, EC 2.5.1.9). Catalysed by riboflavin synthase: ribE (BSU23270).
8) Riboflavin <=> FMN. ATP + Riboflavin <=> ADP + FMN (R00549, EC 2.7.1.26). Catalysed by riboflavin kinase: rbfK (BSU29300); riboflavin kinase / FMN adenylyltransferase: ribC (BSU16670).
9) FMN <=> FAD. ATP + FMN <=> Diphosphate + FAD (R00161, EC 2.7.7.2). Catalysed by riboflavin kinase / FMN adenylyltransferase: ribC.

[Gluconeogenesis, oxaloacetate => fructose-6P (module M00003, complete in this genome)]
1) Oxaloacetate <=> Phosphoenolpyruvate. ATP + Oxaloacetate <=> ADP + Phosphoenolpyruvate + CO2 (R00341, EC 4.1.1.49). Catalysed by phosphoenolpyruvate carboxykinase (ATP): pckA (BSU30560).
2) Phosphoenolpyruvate <=> 2-Phospho-D-glycerate. Reaction R00658 (eno), as in step 9 of module M00001.
3) 2-Phospho-D-glycerate <=> 3-Phospho-D-glycerate. Reaction R01518 (pgm), as in step 8 of module M00001.
4) 3-Phospho-D-glycerate <=> 3-Phospho-D-glyceroyl phosphate. Reaction R01512 (pgk), as in step 7 of module M00001.
5) 3-Phospho-D-glyceroyl phosphate <=> D-Glyceraldehyde 3-phosphate. Reaction R01061 (gapA, gapB), as in step 6 of module M00001. Alternatively: Reaction R01063 (gapB), as in step 6 of module M00001.
6) D-Glyceraldehyde 3-phosphate <=> Glycerone phosphate. Reaction R01015 (tpiA), as in step 5 of module M00001.
7) Glycerone phosphate + D-Glyceraldehyde 3-phosphate <=> D-Fructose 1,6-bisphosphate. Reaction R01068 (fbaA), as in step 4 of module M00001.
8) D-Fructose 1,6-bisphosphate <=> D-Fructose 6-phosphate. D-Fructose 1,6-bisphosphate + H2O <=> D-Fructose 6-phosphate + Orthophosphate (R00762, EC 3.1.3.11). Catalysed by fructose-1,6-bisphosphatase II: glpX (BSU37090); fructose-1,6-bisphosphatase III: fbp (BSU40190).

[Menaquinone biosynthesis, chorismate (+ polyprenyl-PP) => menaquinol (module M00116, complete in this genome)]
1) Chorismate <=> Isochorismate (R01717, EC 5.4.4.2). Catalysed by isochorismate synthase: dhbC (BSU31990); menaquinone-specific isochorismate synthase: menF (BSU30830).
2) Isochorismate <=> 2-Succinyl-5-enolpyruvyl-6-hydroxy-3-cyclohexene-1-carboxylate. Isochorismate + 2-Oxoglutarate <=> 2-Succinyl-5-enolpyruvyl-6-hydroxy-3-cyclohexene-1-carboxylate + CO2 (R08165, EC 2.2.1.9). Catalysed by 2-succinyl-5-enolpyruvyl-6-hydroxy-3-cyclohexene-1-carboxylate synthase: menD (BSU30820).
3) 2-Succinyl-5-enolpyruvyl-6-hydroxy-3-cyclohexene-1-carboxylate <=> (1R,6R)-6-Hydroxy-2-succinylcyclohexa-2,4-diene-1-carboxylate. 2-Succinyl-5-enolpyruvyl-6-hydroxy-3-cyclohexene-1-carboxylate <=> (1R,6R)-6-Hydroxy-2-succinylcyclohexa-2,4-diene-1-carboxylate + Pyruvate (R08166, EC 4.2.99.20). Catalysed by 2-succinyl-6-hydroxy-2,4-cyclohexadiene-1-carboxylate synthase: ytxM (BSU30810).
4) (1R,6R)-6-Hydroxy-2-succinylcyclohexa-2,4-diene-1-carboxylate <=> 2-Succinylbenzoate. 2-Succinylbenzoate + H2O <=> (1R,6R)-6-Hydroxy-2-succinylcyclohexa-2,4-diene-1-carboxylate (R04031, EC 4.2.1.113). Catalysed by o-succinylbenzoate synthase: menC (BSU30780).
5) 2-Succinylbenzoate <=> 2-Succinylbenzoyl-CoA. ATP + 2-Succinylbenzoate + CoA <=> AMP + Diphosphate + 2-Succinylbenzoyl-CoA (R04030, EC 6.2.1.26). Catalysed by o-succinylbenzoate---CoA ligase: menE (BSU30790).
6) 2-Succinylbenzoyl-CoA <=> 1,4-Dihydroxy-2-naphthoyl-CoA. 2-Succinylbenzoyl-CoA <=> 1,4-Dihydroxy-2-naphthoyl-CoA + H2O (R07263, EC 4.1.3.36). Catalysed by naphthoate synthase: menB (BSU30800).
7) 1,4-Dihydroxy-2-naphthoyl-CoA <=> 1,4-Dihydroxy-2-naphthoate. 1,4-Dihydroxy-2-naphthoyl-CoA + H2O <=> 1,4-Dihydroxy-2-naphthoate + CoA (R07262, EC 3.1.2.28). Catalysed by 1,4-dihydroxy-2-naphthoyl-CoA hydrolase: yuxO (BSU31670).
8) 1,4-Dihydroxy-2-naphthoate + all-trans-Polyprenyl diphosphate <=> Demethylmenaquinol. all-trans-Polyprenyl diphosphate + 1,4-Dihydroxy-2-naphthoate <=> Demethylmenaquinol + Diphosphate + CO2 (R10757, EC 2.5.1.74). Catalysed by 1,4-dihydroxy-2-naphthoate polyprenyltransferase: menA (BSU38490).
9) Demethylmenaquinol <=> Menaquinol. Demethylmenaquinol + S-Adenosyl-L-methionine <=> Menaquinol + S-Adenosyl-L-homocysteine (R09736, EC 2.1.1.163). Catalysed by demethylmenaquinone methyltransferase / 2-methoxy-6-polyprenyl-1,4-benzoquinol methylase: ubiE (BSU22750).

[C5 isoprenoid biosynthesis, non-mevalonate pathway (module M00096, complete in this genome)]
1) D-Glyceraldehyde 3-phosphate + Pyruvate <=> 1-Deoxy-D-xylulose 5-phosphate. Pyruvate + D-Glyceraldehyde 3-phosphate <=> 1-Deoxy-D-xylulose 5-phosphate + CO2 (R05636, EC 2.2.1.7). Catalysed by 1-deoxy-D-xylulose-5-phosphate synthase: dxs (BSU24270).
2) 1-Deoxy-D-xylulose 5-phosphate <=> 2-C-Methyl-D-erythritol 4-phosphate. 2-C-Methyl-D-erythritol 4-phosphate + NADP+ <=> 1-Deoxy-D-xylulose 5-phosphate + NADPH + H+ (R05688, EC 1.1.1.267). Catalysed by 1-deoxy-D-xylulose-5-phosphate reductoisomerase: dxr (BSU16550).
3) 2-C-Methyl-D-erythritol 4-phosphate <=> 4-(Cytidine 5'-diphospho)-2-C-methyl-D-erythritol. 2-C-Methyl-D-erythritol 4-phosphate + CTP <=> 4-(Cytidine 5'-diphospho)-2-C-methyl-D-erythritol + Diphosphate (R05633, EC 2.7.7.60). Catalysed by 2-C-methyl-D-erythritol 4-phosphate cytidylyltransferase: ispD (BSU00900).
4) 4-(Cytidine 5'-diphospho)-2-C-methyl-D-erythritol <=> 2-Phospho-4-(cytidine 5'-diphospho)-2-C-methyl-D-erythritol. 4-(Cytidine 5'-diphospho)-2-C-methyl-D-erythritol + ATP <=> 2-Phospho-4-(cytidine 5'-diphospho)-2-C-methyl-D-erythritol + ADP (R05634, EC 2.7.1.148). Catalysed by 4-diphosphocytidyl-2-C-methyl-D-erythritol kinase: ipk (BSU00460).
5) 2-Phospho-4-(cytidine 5'-diphospho)-2-C-methyl-D-erythritol <=> 2-C-Methyl-D-erythritol 2,4-cyclodiphosphate. 2-Phospho-4-(cytidine 5'-diphospho)-2-C-methyl-D-erythritol <=> 2-C-Methyl-D-erythritol 2,4-cyclodiphosphate + CMP (R05637, EC 4.6.1.12). Catalysed by 2-C-methyl-D-erythritol 2,4-cyclodiphosphate synthase: ispF (BSU00910).
6) 2-C-Methyl-D-erythritol 2,4-cyclodiphosphate <=> 1-Hydroxy-2-methyl-2-butenyl 4-diphosphate. 2-C-Methyl-D-erythritol 2,4-cyclodiphosphate + 2 Reduced ferredoxin <=> 1-Hydroxy-2-methyl-2-butenyl 4-diphosphate + H2O + 2 Oxidized ferredoxin (R08689, EC 1.17.7.1). Catalysed by (E)-4-hydroxy-3-methylbut-2-enyl-diphosphate synthase: ispG (BSU25070). Alternatively: 1-Hydroxy-2-methyl-2-butenyl 4-diphosphate + H2O + Oxidized flavodoxin <=> 2-C-Methyl-D-erythritol 2,4-cyclodiphosphate + Reduced flavodoxin (R10859, EC 1.17.7.3). Catalysed by (E)-4-hydroxy-3-methylbut-2-enyl-diphosphate synthase: ispG.
7) 1-Hydroxy-2-methyl-2-butenyl 4-diphosphate <=> Isopentenyl diphosphate. 1-Hydroxy-2-methyl-2-butenyl 4-diphosphate + 2 Reduced ferredoxin + 2 H+ <=> Isopentenyl diphosphate + 2 Oxidized ferredoxin + H2O (R05884, EC 1.17.7.4). Catalysed by 4-hydroxy-3-methylbut-2-en-1-yl diphosphate reductase: ispH (BSU25160).
8) Isopentenyl diphosphate <=> Dimethylallyl diphosphate (R01123, EC 5.3.3.2). Catalysed by isopentenyl-diphosphate Delta-isomerase: fni (BSU22870).

[Heme biosynthesis, bacteria, glutamyl-tRNA => coproporphyrin III => heme (module M00926, complete in this genome)]
1) L-Glutamyl-tRNA(Glu) <=> (S)-4-Amino-5-oxopentanoate. L-Glutamyl-tRNA(Glu) + NADPH + H+ <=> (S)-4-Amino-5-oxopentanoate + tRNA(Glu) + NADP+ (R04109, EC 1.2.1.70). Catalysed by glutamyl-tRNA reductase: hemA (BSU28170).
2) (S)-4-Amino-5-oxopentanoate <=> 5-Aminolevulinate. 5-Aminolevulinate <=> (S)-4-Amino-5-oxopentanoate (R02272, EC 5.4.3.8). Catalysed by glutamate-1-semialdehyde 2,1-aminomutase: gsaB (BSU08710), hemL (BSU28120).
3) 5-Aminolevulinate <=> Porphobilinogen. 2 5-Aminolevulinate <=> Porphobilinogen + 2 H2O (R00036, EC 4.2.1.24). Catalysed by porphobilinogen synthase: hemB (BSU28130).
4) Porphobilinogen <=> Hydroxymethylbilane. 4 Porphobilinogen + H2O <=> Hydroxymethylbilane + 4 Ammonia (R00084, EC 2.5.1.61). Catalysed by hydroxymethylbilane synthase: hemC (BSU28150).
5) Hydroxymethylbilane <=> Uroporphyrinogen III. Hydroxymethylbilane <=> Uroporphyrinogen III + H2O (R03165, EC 4.2.1.75). Catalysed by uroporphyrinogen-III synthase: hemD (BSU12230), hemD (BSU28140); uroporphyrinogen III methyltransferase / synthase: nasF (BSU03280).
6) Uroporphyrinogen III <=> Coproporphyrinogen III. Uroporphyrinogen III <=> Coproporphyrinogen III + 4 CO2 (R03197, EC 4.1.1.37). Catalysed by uroporphyrinogen decarboxylase: hemE (BSU10120).
7) Coproporphyrinogen III <=> Coproporphyrin III. Coproporphyrinogen III + 3 Oxygen <=> Coproporphyrin III + 3 Hydrogen peroxide (R04178, EC 1.3.3.15). Catalysed by protoporphyrinogen/coproporphyrinogen III oxidase: hemY (BSU10140).
8) Coproporphyrin III <=> Fe-coproporphyrin III. Fe-coproporphyrin III + 2 H+ <=> Coproporphyrin III + Fe2+ (R11329, EC 4.99.1.9). Catalysed by protoporphyrin/coproporphyrin ferrochelatase: hemH (BSU10130).
9) Fe-coproporphyrin III <=> Heme. Fe-coproporphyrin III + 2 Hydrogen peroxide <=> Heme + 2 CO2 + 4 H2O (R11522, EC 1.3.98.5). Catalysed by hydrogen peroxide-dependent heme synthase: ywfI (BSU37670).

[Thiamine biosynthesis, prokaryotes, AIR (+ DXP/glycine) => TMP/TPP (module M00895, complete in this genome)]
1) Sulfur-carrier protein <=> Adenylyl-[sulfur-carrier protein]. Sulfur-carrier protein + ATP <=> Adenylyl-[sulfur-carrier protein] + Diphosphate (R07459, EC 2.7.7.73). Catalysed by sulfur carrier protein ThiS adenylyltransferase: thiF (BSU11700).
2) Adenylyl-[sulfur-carrier protein] <=> Thiocarboxy-[sulfur-carrier protein]. [Enzyme]-S-sulfanylcysteine + Adenylyl-[sulfur-carrier protein] + Reduced acceptor <=> AMP + Thiocarboxy-[sulfur-carrier protein] + [Enzyme]-cysteine + Acceptor (R07461, EC 2.8.1.4). Catalysed by tRNA uracil 4-sulfurtransferase: ytbJ (BSU29580).
3) New starting compound: Glycine <=> Iminoglycine. Glycine + Oxygen <=> Iminoglycine + Hydrogen peroxide (R07463, EC 1.4.3.19). Catalysed by glycine oxidase: thiO (BSU11670).
4) 1-Deoxy-D-xylulose 5-phosphate + Iminoglycine + Thiocarboxy-[sulfur-carrier protein] <=> 2-[(2R,5Z)-2-Carboxy-4-methylthiazol-5(2H)-ylidene]ethyl phosphate. 1-Deoxy-D-xylulose 5-phosphate + Iminoglycine + Thiocarboxy-[sulfur-carrier protein] <=> 2-[(2R,5Z)-2-Carboxy-4-methylthiazol-5(2H)-ylidene]ethyl phosphate + Sulfur-carrier protein + 2 H2O (R10247, EC 2.8.1.10). Catalysed by thiazole synthase: thiG (BSU11690).
5) 2-[(2R,5Z)-2-Carboxy-4-methylthiazol-5(2H)-ylidene]ethyl phosphate <=> 2-(2-Carboxy-4-methylthiazol-5-yl)ethyl phosphate (R09977, EC 5.3.99.10). Catalysed by thiazole tautomerase (transcriptional regulator TenI): tenI (BSU11660).
6) New starting compound: Aminoimidazole ribotide <=> 4-Amino-2-methyl-5-(phosphooxymethyl)pyrimidine. Aminoimidazole ribotide + S-Adenosyl-L-methionine <=> 4-Amino-2-methyl-5-(phosphooxymethyl)pyrimidine + 5'-Deoxyadenosine + L-Methionine + Formate + CO (R03472, EC 4.1.99.17). Catalysed by phosphomethylpyrimidine synthase: thiC (BSU08790).
7) 4-Amino-2-methyl-5-(phosphooxymethyl)pyrimidine <=> 4-Amino-5-hydroxymethyl-2-methylpyrimidine diphosphate. ATP + 4-Amino-2-methyl-5-(phosphooxymethyl)pyrimidine <=> ADP + 4-Amino-5-hydroxymethyl-2-methylpyrimidine diphosphate (R04509, EC 2.7.4.7). Catalysed by hydroxymethylpyrimidine/phosphomethylpyrimidine kinase: yjbV (BSU11710).
8) 4-Amino-5-hydroxymethyl-2-methylpyrimidine diphosphate + 2-(2-Carboxy-4-methylthiazol-5-yl)ethyl phosphate <=> Thiamin monophosphate. 4-Amino-5-hydroxymethyl-2-methylpyrimidine diphosphate + 2-(2-Carboxy-4-methylthiazol-5-yl)ethyl phosphate <=> Thiamin monophosphate + Diphosphate + CO2 (R10712, EC 2.5.1.3). Catalysed by thiamine-phosphate pyrophosphorylase: thiE (BSU38290).
9) Thiamin monophosphate <=> Thiamin diphosphate. ATP + Thiamin monophosphate <=> ADP + Thiamin diphosphate (R00617, EC 2.7.4.16). Catalysed by thiamine-monophosphate kinase: thiL (BSU05900).

[Deoxyribonucleotide biosynthesis, ADP/GDP/CDP/UDP => dATP/dGTP/dCTP/dUTP (module M00053, complete in this genome)]
1) ADP <=> dADP. dADP + Thioredoxin disulfide + H2O <=> Thioredoxin + ADP (R02017, EC 1.17.4.1). Catalysed by ribonucleoside-diphosphate reductase alpha chain: nrdE (BSU17380), nrdEB (BSU20060); ribonucleoside-diphosphate reductase beta chain: nrdF (BSU17390), nrdF (BSU20040).
2) dADP <=> dATP. ATP + dADP <=> ADP + dATP (R01137, EC 2.7.4.6). Catalysed by nucleoside-diphosphate kinase: ndk (BSU22730).
3) New starting compound: GDP <=> dGDP. dGDP + Thioredoxin disulfide + H2O <=> GDP + Thioredoxin (R02019, EC 1.17.4.1). Catalysed by ribonucleoside-diphosphate reductase alpha chain: nrdE, nrdEB; ribonucleoside-diphosphate reductase beta chain: nrdF.
4) dGDP <=> dGTP. ATP + dGDP <=> ADP + dGTP (R01857, EC 2.7.4.6). Catalysed by nucleoside-diphosphate kinase: ndk.
5) New starting compound: CDP <=> dCDP. dCDP + Thioredoxin disulfide + H2O <=> Thioredoxin + CDP (R02024, EC 1.17.4.1). Catalysed by ribonucleoside-diphosphate reductase alpha chain: nrdE, nrdEB; ribonucleoside-diphosphate reductase beta chain: nrdF.
6) dCDP <=> dCTP. ATP + dCDP <=> ADP + dCTP (R02326, EC 2.7.4.6). Catalysed by nucleoside-diphosphate kinase: ndk.
7) New starting compound: UDP <=> dUDP. dUDP + Thioredoxin disulfide + H2O <=> Thioredoxin + UDP (R02018, EC 1.17.4.1). Catalysed by ribonucleoside-diphosphate reductase alpha chain: nrdE, nrdEB; ribonucleoside-diphosphate reductase beta chain: nrdF.
8) dUDP <=> dUTP. ATP + dUDP <=> ADP + dUTP (R02331, EC 2.7.4.6). Catalysed by nucleoside-diphosphate kinase: ndk.

[Siroheme biosynthesis, glutamyl-tRNA => siroheme (module M00846, complete in this genome)]
1) L-Glutamyl-tRNA(Glu) <=> (S)-4-Amino-5-oxopentanoate. Reaction R04109 (hemA), as in step 1 of module M00926.
2) (S)-4-Amino-5-oxopentanoate <=> 5-Aminolevulinate. Reaction R02272 (gsaB, hemL), as in step 2 of module M00926.
3) 5-Aminolevulinate <=> Porphobilinogen. Reaction R00036 (hemB), as in step 3 of module M00926.
4) Porphobilinogen <=> Hydroxymethylbilane. Reaction R00084 (hemC), as in step 4 of module M00926.
5) Hydroxymethylbilane <=> Uroporphyrinogen III. Reaction R03165 (hemD, nasF), as in step 5 of module M00926.
6) Uroporphyrinogen III <=> Precorrin 2. 2 S-Adenosyl-L-methionine + Uroporphyrinogen III <=> 2 S-Adenosyl-L-homocysteine + Precorrin 2 (R03194, EC 2.1.1.107). Catalysed by uroporphyrin-III C-methyltransferase: sumT (BSU15610); uroporphyrinogen III methyltransferase / synthase: nasF.
7) Precorrin 2 <=> Sirohydrochlorin. Precorrin 2 + NAD+ <=> Sirohydrochlorin + NADH + H+ (R03947, EC 1.3.1.76). Catalysed by precorrin-2 dehydrogenase: sirC (BSU15630).
8) Sirohydrochlorin <=> Siroheme. Siroheme + 2 H+ <=> Fe2+ + Sirohydrochlorin (R02864, EC 4.99.1.4). Catalysed by sirohydrochlorin ferrochelatase: sirB (BSU15620).

[PreQ1 biosynthesis, GTP => 7-Aminomethyl-7-deazaguanine (module M00988, complete in this genome)]
1) GTP <=> Formamidopyrimidine nucleoside triphosphate. Reaction R00428 (folE, yciA), as in step 1 of module M00126.
2) Formamidopyrimidine nucleoside triphosphate <=> 2,5-Diaminopyrimidine nucleoside triphosphate. Reaction R05046 (folE, yciA), as in step 2 of module M00126.
3) 2,5-Diaminopyrimidine nucleoside triphosphate <=> 2,5-Diamino-6-(5'-triphosphoryl-3',4'-trihydroxy-2'-oxopentyl)-amino-4-oxopyrimidine. Reaction R05048 (folE, yciA), as in step 3 of module M00126.
4) 2,5-Diamino-6-(5'-triphosphoryl-3',4'-trihydroxy-2'-oxopentyl)-amino-4-oxopyrimidine <=> 7,8-Dihydroneopterin 3'-triphosphate. Reaction R04639 (folE, yciA), as in step 4 of module M00126.
5) 7,8-Dihydroneopterin 3'-triphosphate <=> 6-Carboxy-5,6,7,8-tetrahydropterin. 7,8-Dihydroneopterin 3'-triphosphate + H2O <=> 6-Carboxy-5,6,7,8-tetrahydropterin + Acetaldehyde + Triphosphate (R09959, EC 4.1.2.50). Catalysed by 6-pyruvoyltetrahydropterin/6-carboxytetrahydropterin synthase: queD (BSU13730).
6) 6-Carboxy-5,6,7,8-tetrahydropterin <=> 7-Carboxy-7-carbaguanine. 6-Carboxy-5,6,7,8-tetrahydropterin <=> 7-Carboxy-7-carbaguanine + Ammonia (R10002, EC 4.3.99.3). Catalysed by 7-carboxy-7-deazaguanine synthase: queE (BSU13740).
7) 7-Carboxy-7-carbaguanine <=> 7-Cyano-7-carbaguanine. 2 ATP + Ammonia + 7-Carboxy-7-carbaguanine <=> 2 AMP + 2 Diphosphate + 7-Cyano-7-carbaguanine (R09978, EC 6.3.4.20). Catalysed by 7-cyano-7-deazaguanine synthase: queC (BSU13720).
8) 7-Cyano-7-carbaguanine <=> 7-Aminomethyl-7-carbaguanine. 7-Aminomethyl-7-carbaguanine + 2 NADP+ <=> 7-Cyano-7-carbaguanine + 2 NADPH + 2 H+ (R07605, EC 1.7.1.13). Catalysed by 7-cyano-7-deazaguanine reductase: ykvM (BSU13750).

[Shikimate pathway, phosphoenolpyruvate + erythrose-4P => chorismate (module M00022, complete in this genome)]
1) Phosphoenolpyruvate + D-Erythrose 4-phosphate <=> 2-Dehydro-3-deoxy-D-arabino-heptonate 7-phosphate. Phosphoenolpyruvate + D-Erythrose 4-phosphate + H2O <=> 2-Dehydro-3-deoxy-D-arabino-heptonate 7-phosphate + Orthophosphate (R01826, EC 2.5.1.54). Catalysed by 3-deoxy-7-phosphoheptulonate synthase / chorismate mutase: aroA (BSU29750).
2) 2-Dehydro-3-deoxy-D-arabino-heptonate 7-phosphate <=> 3-Dehydroquinate. 2-Dehydro-3-deoxy-D-arabino-heptonate 7-phosphate <=> 3-Dehydroquinate + Orthophosphate (R03083, EC 4.2.3.4). Catalysed by 3-dehydroquinate synthase: aroB (BSU22700).
3) 3-Dehydroquinate <=> 3-Dehydroshikimate. 3-Dehydroquinate <=> 3-Dehydroshikimate + H2O (R03084, EC 4.2.1.10). Catalysed by 3-dehydroquinate dehydratase I: aroD (BSU23080); 3-dehydroquinate dehydratase II: yqhS (BSU24470).
4) 3-Dehydroshikimate <=> Shikimate. Shikimate + NADP+ <=> 3-Dehydroshikimate + NADPH + H+ (R02413, EC 1.1.1.25). Catalysed by shikimate dehydrogenase: aroE (BSU25660).
5) Shikimate <=> Shikimate 3-phosphate. ATP + Shikimate <=> ADP + Shikimate 3-phosphate (R02412, EC 2.7.1.71). Catalysed by shikimate kinase: aroK (BSU03150).
6) Shikimate 3-phosphate <=> 5-O-(1-Carboxyvinyl)-3-phosphoshikimate. Phosphoenolpyruvate + Shikimate 3-phosphate <=> Orthophosphate + 5-O-(1-Carboxyvinyl)-3-phosphoshikimate (R03460, EC 2.5.1.19). Catalysed by 3-phosphoshikimate 1-carboxyvinyltransferase: aroE (BSU22600).
7) 5-O-(1-Carboxyvinyl)-3-phosphoshikimate <=> Chorismate. 5-O-(1-Carboxyvinyl)-3-phosphoshikimate <=> Chorismate + Orthophosphate (R01714, EC 4.2.3.5). Catalysed by chorismate synthase: aroF (BSU22710).
